One subsystem of 1260222.3 (emmamglass/PATHGENN), a genome-scale metabolic model of Chlamydia trachomatis IU824: 9 reactions and 7 genes.
The model file names no subsystems; reactions are grouped by the subsystem or pathway that their identifiers have in BiGG, VMH, KEGG or MetaCyc, so a group may be only a fragment of its pathway.
Identifiers like ctrd:SOTOND1_00777 are KEGG genes, often of other species, which seem to stand in for this genome's matching genes.

reaction | equation | compartment | EC | gene rule | PMID
5-Amino-6-(5-Phosphoribitylamino)Uracil:Nadp+ 1'-Oxidoreductase | 5-Amino-6--5-phosphoribitylaminouracil + NADP ⇌ NADPH + H+ + 5-Amino-6--5-phosphoribosylaminouracil | cytosol | 1.1.1.193 | ctrd:SOTOND1_00777 | -
3,4-Dihydroxy-2-butanone 4-phosphate synthase | D-Ribulose5-phosphate → Formate + H+ + 3-4-dihydroxy-2-butanone4-phosphate | cytosol | 4.1.99.12 | ctrd:SOTOND1_00778 | -
5-amino-6-(D-ribitylamino)uracil butanedionetransferase | 3-4-dihydroxy-2-butanone4-phosphate + 4--1-D-Ribitylamino-5-aminouracil → 2 H2O + Phosphate + H+ + 6-7-Dimethyl-8--1-D-ribityllumazine | cytosol | 2.5.1.78 | ctr:CT_732 | -
6,7-Dimethyl-8-(1-D-ribityl)lumazine:6,7-dimethyl-8-(1-D-ribityl) | 2 6-7-Dimethyl-8--1-D-ribityllumazine + H+ → 4--1-D-Ribitylamino-5-aminouracil + Riboflavin | cytosol | 2.5.1.9 | ctrd:SOTOND1_00427 | -
ATP:riboflavin 5'-phosphotransferase | Riboflavin + ATP ⇌ FMN + ADP | cytosol | 2.7.1.26 | ctct:CTW3_00500 or sbr:SY1_23010 | -
ATP:FMN adenylyltransferase | ATP + FMN → PPi + FAD | cytosol | 2.7.7.2 | ctct:CTW3_00500 or sbr:SY1_23010 | -
GTP 7,8-8,9-dihydrolase (diphosphate-forming) | 3 H2O + GTP → PPi + Formate + 3 H+ + 2,5-Diamino-6-(5'-phosphoribosylamino)-4-pyrimidineone | cytosol | 3.5.4.25 | ctrd:SOTOND1_00778 | -
2,5-Diamino-6-hydroxy-4-(5-phosphoribosylamino)-pyrimidine 2-aminohydrolase | 2,5-Diamino-6-(5'-phosphoribosylamino)-4-pyrimidineone + H2O + H+ → 5-Amino-6--5-phosphoribosylaminouracil + NH3 | cytosol | 3.5.4.26 | ctrd:SOTOND1_00777 | -
5-amino-6-(5-phosphoribitylamino)uracil phosphatase | H2O + 5-Amino-6--5-phosphoribitylaminouracil → Phosphate + 4--1-D-Ribitylamino-5-aminouracil | cytosol | 3.1.3.-, 3.1.3.104 | tey:GLW17_10380 | -

Subsystem: Riboflavin metabolism